Lreu_LR6 (Lactobacillus_reuteri_MM41A_GEM): Reactions with no subsystem
Organism: Limosilactobacillus reuteri
96 reactions and 116 genes.

1. Aryl alcohol dehydrogenase (AALDH)
   H+ + NADH + Phenylacetaldehyde ⇌ NAD+ + Phenylethyl alcohol  (cytosol)
   Genes: DKZ32_04160

2. Acyl carrier protein synthase (ACPS2)
   Apoprotein + CoA → Acyl carrier protein + H+ + Adenosine 3',5'-bisphosphate  (cytosol)
   Genes: ((LLMG_RS08960_missing and DKZ32_07215) or ((DKZ32_05455 and DKZ32_07215) or (lp_1672_missing and DKZ32_07215))) or (DKZ32_07215 or DKZ32_05945)

3. acylphosphatase (ACTPASE)
   Acetyl phosphate + H2O → Acetate + H+ + Phosphate  (cytosol)
   Genes: DKZ32_05550

4. Adenine Adenosylcobalamin 5-phosphate synthase (ADEADOCBLS)
   Adenosine-GDP-cobinamide + adenine ribotide phosphate (7-(5-phospho-α-D-ribosyl)adenine) → Co-alpha-[alpha-(adenin-9-yl)]-Co-beta-adenosylcobamide 5-phosphate + GMP + H+  (cytosol)
   Genes: DKZ32_09770

5. Adenine Adenosylcobalamide phosphate phosphatase (ADEADOCBLPP)
   Co-alpha-[alpha-(adenin-9-yl)]-Co-beta-adenosylcobamide 5-phosphate + H2O → Pseudo Coenzyme B12 (Co-alpha-[alpha-(adenin-7-yl)]-Co-beta-adenosylcobamide) + Phosphate  (cytosol)
   Genes: DKZ32_09765

6. 2-methylpropanol dehydrogenase (ALCD23x)
   2-methylpropanal + H+ + NADH ⇌ 2-methylpropanol + NAD+  (cytosol)
   Genes: DKZ32_01865

7. Arginine deiminase (ARGDI_1)
   L-Arginine + H2O → L-Citrulline + H+ + Ammonia  (cytosol)
   Genes: DKZ32_01175

8. Cyclopropane fatty acid synthase n180 (CFAS180)
   S-Adenosyl-L-methionine + Cis Octadec 2 enoyl acyl carrier protein → S-Adenosyl-L-homocysteine + Cyclopropanoyl octadecanoyl acyl carrier protein + H+  (cytosol)
   Genes: DKZ32_00920 or lp_1696_missing

9. 1 Acyl glycerol 3 phosphate acyltransferase lactis specific specific (AGAT_LRE)
   0.03 Cis Hexadec 2 enoyl acyl carrier protein + 0.005 Cis Tetradec 2 enoyl acyl carrier protein + 0.01 1 Acyl sn glycerol 3 phosphate lactis specific + 0.13 Cyclopropanoyl octadecanoyl acyl carrier protein + 0.295 Hexadecanoyl acyl carrier protein + 0.01 Octadecanoyl acyl carrier protein + 0.44 Cis Octadec 2 enoyl acyl carrier protein + 0.09 Tetradecanoyl acyl carrier protein → Acyl carrier protein + 0.01 Phosphatidic acid Lactis specific  (cytosol)
   Genes: DKZ32_00515

10. CDP Diacylglycerol synthetase Lactis specific (DASYN_LRE)
   CTP + H+ + 0.01 Phosphatidic acid Lactis specific ⇌ 0.01 CDPdiacylglycerol lactis specific + Diphosphate  (cytosol)
   Genes: DKZ32_00560

11. Phosphatidylglycerol synthase lactis specific (PGSA_LRE)
   0.01 CDPdiacylglycerol lactis specific + Glycerol 3-phosphate ⇌ CMP + H+ + 0.01 Phosphatidylglycerophosphate lactis specific  (cytosol)
   Genes: DKZ32_06355

12. Phosphatidylglycerol phosphate phosphatase (LRE specific) (PGPP_LRE)
   H2O + Phosphatidylglycerophosphate lactis specific → Phospatidylglycerol Lactis specific + Phosphate  (cytosol)
   Genes: DKZ32_07700

13. Biomass equation LLA specific (BIOMASS_LRE)
   0.0064 capsular polysaccharide linkage unit LRE specific [default] + 0.00074 DNA composition lactis specific [cytosol] + 0.00015 Lipoteichoic acid n16 with 0 38 ala and 062 gal [cytosol] + 0.119 Peptidoglycan [cytosol] + 0.004201 Protein for biomass lactis specific v3 [cytosol] + 0.00329 RNA biosynthesis lactis [cytosol] + 39.4 ATP [cytosol] + 0.000138 Cardiolipin lactis specific [cytosol] + 0.0002 CoA [cytosol] + 9.6e-05 Diglucosyl 1 2 diacylglycerol [cytosol] + 39.4 H2O [cytosol] + 1.3e-05 1 lysyl phosphatidyl glycerol LRE specific [default] + 1.3e-05 Monoglucosyl 1 2 diacylglycerol [cytosol] + 0.002 NAD+ [cytosol] + 6.1e-05 Phospatidylglycerol Lactis specific [cytosol] + 1e-05 5,6,7,8-Tetrahydrofolate [cytosol] + 1e-05 Thiamine diphosphate [cytosol] + 0.0002 Undecaprenyl diphosphate [cytosol] → 39.4 ADP [cytosol] + 39.4 H+ [cytosol] + 39.4 Phosphate [cytosol]

14. Biomass equation LLA specific (BIOMASS_LRE_noATPnoH)
   0.0064 capsular polysaccharide linkage unit LRE specific [default] + 0.00074 DNA composition lactis specific [cytosol] + 0.00015 Lipoteichoic acid n16 with 0 38 ala and 062 gal [cytosol] + 0.119 Peptidoglycan [cytosol] + 0.004201 Protein for biomass lactis specific v3 [cytosol] + 0.00329 RNA biosynthesis lactis [cytosol] + 0.000138 Cardiolipin lactis specific [cytosol] + 0.0002 CoA [cytosol] + 9.6e-05 Diglucosyl 1 2 diacylglycerol [cytosol] + H2O [cytosol] + 1.3e-05 1 lysyl phosphatidyl glycerol LRE specific [default] + 1.3e-05 Monoglucosyl 1 2 diacylglycerol [cytosol] + 0.002 NAD+ [cytosol] + 6.1e-05 Phospatidylglycerol Lactis specific [cytosol] + 1e-05 5,6,7,8-Tetrahydrofolate [cytosol] + 1e-05 Thiamine diphosphate [cytosol] + 0.0002 Undecaprenyl diphosphate [cytosol] → Closed in the default model.

15. Cardiolipin Synthase lactis specific (CLPNS_LRE)
   0.02 Phospatidylglycerol Lactis specific ⇌ 0.01 Cardiolipin lactis specific + Glycerol  (cytosol)
   Genes: DKZ32_09655 or DKZ32_05710

16. Lipoteichoic acid synthase LPL specific (LTAS_LRE)
   0.01 Diglucosyl 1 2 diacylglycerol + 0.16 Phospatidylglycerol Lactis specific → 0.16 1 2 diacylglycerol lactis specific + 0.01 Lipoteichoic acid n16 Lactis specific  (cytosol)

17. 1 2 diacylglycerol 3 glucosyltransferase Lactis specific (DAGGT_LRE)
   0.01 1 2 diacylglycerol lactis specific + 2 UDPglucose → 0.01 Diglucosyl 1 2 diacylglycerol + 2 H+ + 2 UDP  (cytosol)
   Genes: LLMG_RS12135_missing and DKZ32_06725

18. Diacylglycerol kinase Lactis specific (DAGK_LRE)
   0.01 1 2 diacylglycerol lactis specific + ATP → ADP + H+ + 0.01 Phosphatidic acid Lactis specific  (cytosol)
   Genes: DKZ32_04975

19. Phosphatidic acid phosphatase (PAP_LRE)
   H2O + 0.01 Phosphatidic acid Lactis specific → 0.01 1 2 diacylglycerol lactis specific + Phosphate  (cytosol)

20. UDP glucosyltransferase monoacylglycerol (UGT1_LRE)
   0.01 1 2 diacylglycerol lactis specific + UDPglucose → H+ + 0.01 Monoglucosyl 1 2 diacylglycerol + UDP  (cytosol)
   Genes: DKZ32_00430

21. UDP glucosyltransferase diacylglycerol (UGT2_LRE)
   0.01 Monoglucosyl 1 2 diacylglycerol + UDPglucose → 0.01 Diglucosyl 1 2 diacylglycerol + H+ + UDP  (cytosol)
   Genes: DKZ32_00430

22. D Alanine lipoteichoic acid ligase (DALTAL_LRE)
   0.01 Lipoteichoic acid n16 Lactis specific + 6 D-Alanine + 6 ATP → 0.01 Lipoteichoic acid n16 with 038 ala substitutions + 6 ADP + 6 Phosphate  (cytosol)
   Genes: (LLMG_RS06170_missing and DKZ32_07205 and DKZ32_07200 and DKZ32_07190) or ((DKZ32_07205 and DKZ32_07200 and lp_2017_missing and DKZ32_07190) or (DKZ32_07205 and DKZ32_07200 and lp_1406_missing and DKZ32_07190))

23. Galactose lipoteichoic acid ligase (GALTAL)
   0.01 Lipoteichoic acid n16 with 038 ala substitutions + 9.8 UDPgalactose → 0.01 Lipoteichoic acid n16 with 0 38 ala and 062 gal + 9.8 H+ + 9.8 UDP  (cytosol)

24. Glycerol 3 phosphate acyltransferase Lactis specific (GAT1_LRE)
   0.03 Cis Hexadec 2 enoyl acyl carrier protein + 0.005 Cis Tetradec 2 enoyl acyl carrier protein + 0.13 Cyclopropanoyl octadecanoyl acyl carrier protein + Glycerol 3-phosphate + 0.295 Hexadecanoyl acyl carrier protein + 0.01 Octadecanoyl acyl carrier protein + 0.44 Cis Octadec 2 enoyl acyl carrier protein + 0.09 Tetradecanoyl acyl carrier protein → Acyl carrier protein + 0.01 1 Acyl sn glycerol 3 phosphate lactis specific  (cytosol)

25. CPS synthase complex LPL specific (CPSS_LRE)
   DTDP 6 deoxy L mannose [cytosol] + 5 H2O [cytosol] + 2 UDPglucose [cytosol] + 2 UDPgalactose [cytosol] ⇌ capsular polysaccharide linkage unit LRE specific [default] + DTDP [cytosol] + 6 H+ [cytosol] + 3 UDP [cytosol] + UMP [cytosol]
   Genes: (lp_1177_missing and lp_1178_missing and lp_1179_missing and DKZ32_05100 and lp_1181_missing and lp_1182_missing and lp_1183_missing and DKZ32_03055 and lp_1185_missing) or (lp_1197_missing and lp_1198_missing and DKZ32_05895 and lp_1201_missing and lp_1202_missing and lp_1203_missing and lp_1204_missing and lp_1205_missing and lp_1206_missing) or (lp_1215_missing and lp_1216_missing and lp_1220_missing and lp_1221_missing and lp_1222_missing and lp_1224_missing and lp_1225_missing and lp_1226_missing and lp_1227_missing) or (lp_2099_missing and lp_2100_missing and lp_2101_missing and lp_2102_missing and lp_2103_missing and lp_2104_missing and lp_2106_missing and lp_2107_missing and lp_2108_missing)

26. CPS synthase complex LPL specific (CPSS_LRE2)
   2 DTDP 6 deoxy L mannose [cytosol] + 4 H2O [cytosol] + UDPglucose [cytosol] + UDPgalactose [cytosol] ⇌ capsular polysaccharide linkage unit LRE specific [default] + 2 DTDP [cytosol] + 5 H+ [cytosol] + UDP [cytosol] + UMP [cytosol]
   Genes: (lp_1177_missing and lp_1178_missing and lp_1179_missing and DKZ32_05100 and lp_1181_missing and lp_1182_missing and lp_1183_missing and DKZ32_03055 and lp_1185_missing) or (lp_1197_missing and lp_1198_missing and DKZ32_05895 and lp_1201_missing and lp_1202_missing and lp_1203_missing and lp_1204_missing and lp_1205_missing and lp_1206_missing) or (lp_1215_missing and lp_1216_missing and lp_1220_missing and lp_1221_missing and lp_1222_missing and lp_1224_missing and lp_1225_missing and lp_1226_missing and lp_1227_missing) or (lp_2099_missing and lp_2100_missing and lp_2101_missing and lp_2102_missing and lp_2103_missing and lp_2104_missing and lp_2106_missing and lp_2107_missing and lp_2108_missing)

27. cystathionine gamma/beta-lyase (CYSTL2)
   H2O + L-Homocysteine → 2-Oxobutanoate + Hydrogen sulfide + Ammonium  (cytosol)
   Genes: DKZ32_04100

28. DCMP deaminase (DCMPDA_1)
   DCMP + H2O → DUMP + Ammonia  (cytosol)
   Genes: DKZ32_02565

29. 1 4 dihydroxy 2 naphthoate octaprenyltransferase (DHNAOT_1)
   1,4-Dihydroxy-2-naphthoate + NAD+ + All-trans-Octaprenyl diphosphate → 2-Demethylmenaquinone 8 + CO2 + NADH + Diphosphate  (cytosol)
   Genes: DKZ32_06135

30. DNA synthesis LLA specific (DNAS_LRE)
   1.37 ATP + 0.32 DATP + 0.18 DCTP + 0.18 DGTP + 0.32 DTTP + 1.37 H2O → 0.01 DNA composition lactis specific + 1.37 ADP + 1.37 H+ + 1.37 Phosphate + Diphosphate  (cytosol)

31. dihydrouracil dehydrogenase (NADP) (DURADy)
   5,6-dihydrouracil + NADP+ ⇌ H+ + NADPH + Uracil  (cytosol)
   Genes: DKZ32_06585 or DKZ32_06580

32. Fumarate reductase NADH (FRDx)
   Fumarate + H+ + NADH ⇌ NAD+ + Succinate  (cytosol)
   Genes: DKZ32_07025

33. Aldose 1 epimerase (GALM)
   D-Galactose ⇌ Alpha D galactose  (cytosol)
   Genes: lp_1731_missing or DKZ32_09635 or lp_0826_missing

34. Galactokinase (GALK2)
   Alpha D galactose + ATP → ADP + Alpha-D-Galactose 1-phosphate + H+  (cytosol)
   Genes: DKZ32_06185

35. glutamyl tRNA Gln L glutamine amido ligase ADP forming (GLNTAL)
   ATP + L-Glutamine + L-Glutamyl-tRNA(Glu) + H2O ⇌ ADP + L-Glutaminyl-tRNA(Gln) + L-Glutamate + H+ + Phosphate  (cytosol)
   Genes: DKZ32_00860 and DKZ32_00865 and DKZ32_00855

36. Protein synthesis LLA for lactis v1 (PROTS_LRE)
   0.086 L-Alanyl-tRNA(Ala) + 0.041 L-Arginyl-tRNA(Arg) + 0.059 L-Asparaginyl-tRNA(Asn) + 0.031 L-Aspartyl-tRNA(Asp) + 0.306 ATP + 0.034 L-Cysteinyl-tRNA(Cys) + 0.064 L-Glutaminyl-tRNA(Gln) + 0.036 L-Glutamyl-tRNA(Glu) + 0.092 Glycyl-tRNA(Gly) + 2 GTP + 2.306 H2O + 0.015 L-Histidyl-tRNA(His) + 0.061 L-Isoleucyl-tRNA(Ile) + 0.087 L-Leucyl-tRNA(Leu) + 0.072 L-Lysine-tRNA (Lys) + 0.025 L-Methionyl-tRNA (Met) + 0.038 L-Phenylalanyl-tRNA(Phe) + 0.035 L-Prolyl-tRNA(Pro) + 0.051 L-Seryl-tRNA(Ser) + 0.056 L-Threonyl-tRNA(Thr) + 0.017 L-Tryptophanyl-tRNA(Trp) + 0.027 L-Tyrosyl-tRNA(Tyr) + 0.072 L-Valyl-tRNA(Val) → 0.001 Protein for biomass Lactis specific v1 + 0.306 ADP + 2 GDP + 2.306 H+ + 2.306 Phosphate + 0.086 TRNA(Ala) + 0.041 TRNA(Arg) + 0.059 TRNA Asn C10H17O10PR2 + 0.031 TRNA(Asp) + 0.034 TRNA(Cys) + 0.064 TRNA(Gln) + 0.036 TRNA (Glu) + 0.092 TRNA(Gly) + 0.015 TRNA(His) + 0.061 TRNA(Ile) + 0.087 TRNA(Leu) + 0.072 TRNA(Lys) + 0.025 TRNA(Met) + 0.038 TRNA(Phe) + 0.035 TRNA(Pro) + 0.051 TRNA(Ser) + 0.056 TRNA(Thr) + 0.017 TRNA(Trp) + 0.027 TRNA(Tyr) + 0.072 TRNA(Val)  (cytosol) Closed in the default model.

37. Glutamyl tRNAgln synthetase (GLUTRS2)
   ATP + L-Glutamate + TRNA(Gln) → AMP + Glutamine tRNA charged with glutamate + H+ + Diphosphate  (cytosol)
   Genes: DKZ32_06900

38. Glutaminyl tRNA synthetase (GLNTRS2)
   ATP + Glutamine tRNA charged with glutamate + Ammonium → AMP + L-Glutaminyl-tRNA(Gln) + H+ + Diphosphate  (cytosol)
   Genes: DKZ32_00865 and DKZ32_00860 and LLMG_RS00930_missing

39. Protein synthesis LLA for lactis v3 (PROTS_LRE_v3)
   0.087 L-Alanyl-tRNA(Ala) + 0.042 L-Arginyl-tRNA(Arg) + 0.047 L-Asparaginyl-tRNA(Asn) + 0.047 L-Aspartyl-tRNA(Asp) + 0.306 ATP + 0.049 L-Cysteinyl-tRNA(Cys) + 0.055 L-Glutaminyl-tRNA(Gln) + 0.055 L-Glutamyl-tRNA(Glu) + 0.059 Glycyl-tRNA(Gly) + 2 GTP + 2.307 H2O + 0.018 L-Histidyl-tRNA(His) + 0.058 L-Isoleucyl-tRNA(Ile) + 0.088 L-Leucyl-tRNA(Leu) + 0.056 L-Lysine-tRNA (Lys) + 0.02 L-Methionyl-tRNA (Met) + 0.04 L-Phenylalanyl-tRNA(Phe) + 0.043 L-Prolyl-tRNA(Pro) + 0.059 L-Seryl-tRNA(Ser) + 0.066 L-Threonyl-tRNA(Thr) + 0.008 L-Tryptophanyl-tRNA(Trp) + 0.03 L-Tyrosyl-tRNA(Tyr) + 0.073 L-Valyl-tRNA(Val) → 0.001 Protein for biomass lactis specific v3 + 0.306 ADP + 2 GDP + 2.306 H+ + 2.306 Phosphate + 0.087 TRNA(Ala) + 0.042 TRNA(Arg) + 0.047 TRNA Asn C10H17O10PR2 + 0.047 TRNA(Asp) + 0.049 TRNA(Cys) + 0.055 TRNA(Gln) + 0.055 TRNA (Glu) + 0.059 TRNA(Gly) + 0.018 TRNA(His) + 0.058 TRNA(Ile) + 0.088 TRNA(Leu) + 0.056 TRNA(Lys) + 0.02 TRNA(Met) + 0.04 TRNA(Phe) + 0.043 TRNA(Pro) + 0.059 TRNA(Ser) + 0.066 TRNA(Thr) + 0.008 TRNA(Trp) + 0.03 TRNA(Tyr) + 0.073 TRNA(Val)  (cytosol)

40. 3R 3 Hydroxybutanoyl acyl carrier proteinNADP oxidoreductase (HBUR1)
   Acetoacetyl acyl carrier protein + H+ + NADPH → 3R 3 Hydroxybutanoyl acyl carrier protein + NADP+  (cytosol)
   Genes: LAR_RS00845_missing or DKZ32_05935

41. 3R 3 Hydroxybutanoyl acyl carrier protein hydro lyase (HBUHL1)
   3R 3 Hydroxybutanoyl acyl carrier protein → But 2 enoyl acyl carrier protein + H2O  (cytosol)
   Genes: ((DKZ32_05960 or LLMG_RS08935_missing) or (lp_1677_missing or DKZ32_05960)) or (DKZ32_06600 or DKZ32_05960 or DKZ32_05920)

42. Butyryl acyl carrier proteinmalonyl acyl carrier proteinC acyltransferase decarboxylating (MCMAT2)
   Butyryl acyl carrier protein + H+ + Malonyl acyl carrier protein → 3 Oxohexanoyl acyl carrier protein + Acyl carrier protein + CO2  (cytosol)
   Genes: DKZ32_05930

43. 3R 3 Hydroxyhexanoyl acyl carrier proteinNADP oxidoreductase (HHYR2)
   3 Oxohexanoyl acyl carrier protein + H+ + NADPH → 3 Hydroxyhexanoyl acp + NADP+  (cytosol)
   Genes: LAR_RS00845_missing or DKZ32_05935

44. 3R 3 Hydroxybutanoyl acyl carrier protein hydro lyase (HHYHL2)
   3 Hydroxyhexanoyl acp → Trans Hex 2 enoyl acp + H2O  (cytosol)
   Genes: ((DKZ32_05960 or LLMG_RS08935_missing) or (lp_1677_missing or DKZ32_05960)) or (DKZ32_06600 or DKZ32_05960 or DKZ32_05920)

45. Hexanoyl acyl carrier proteinmalonyl CoA C acyltransferase (HEMAT2)
   Trans Hex 2 enoyl acp + H+ + NADH → Hexanoyl acyl carrier protein + NAD+  (cytosol)
   Genes: DKZ32_05900

46. Hexanoyl acyl carrier proteinmalonyl acyl carrier protein C acyltransferase (MCMAT3)
   H+ + Hexanoyl acyl carrier protein + Malonyl acyl carrier protein → 3 Oxooctanoyl acyl carrier protein + Acyl carrier protein + CO2  (cytosol)
   Genes: DKZ32_05930

47. 3R 3 Hydroxyoctanoyl acyl carrier proteinNADP oxidoreductase (HOCR3)
   3 Oxooctanoyl acyl carrier protein + H+ + NADPH → 3 Hydroxyoctanoyl acyl carrier protein + NADP+  (cytosol)
   Genes: LAR_RS00845_missing or DKZ32_05935

48. 3R 3 Hydroxybutanoyl acyl carrier protein hydro lyase (HOCHL3)
   3 Hydroxyoctanoyl acyl carrier protein → Trans Oct 2 enoyl acp + H2O  (cytosol)
   Genes: ((DKZ32_05960 or LLMG_RS08935_missing) or (lp_1677_missing or DKZ32_05960)) or (DKZ32_06600 or DKZ32_05960 or DKZ32_05920)

49. Octanoyl acyl carrier proteinmalonyl CoA C acyltransferase (OCMAT3)
   Trans Oct 2 enoyl acp + H+ + NADH → NAD+ + Octanoyl acyl carrier protein  (cytosol)
   Genes: DKZ32_05900

50. Octanoyl acyl carrier proteinmalonyl acyl carrier protein C acyltransferase decarboxylating (MCMAT4)
   H+ + Malonyl acyl carrier protein + Octanoyl acyl carrier protein → 3 Oxodecanoyl acyl carrier protein + Acyl carrier protein + CO2  (cytosol)
   Genes: DKZ32_05930

51. 3R 3 Hydroxydecanoyl acyl carrier proteinNADP oxidoreductase (HDER4)
   3 Oxodecanoyl acyl carrier protein + H+ + NADPH → 3R 3 Hydroxydecanoyl acyl carrier protein + NADP+  (cytosol)
   Genes: LAR_RS00845_missing or DKZ32_05935

52. 3R 3 Hydroxybutanoyl acyl carrier protein hydro lyase (HDEHL4)
   3R 3 Hydroxydecanoyl acyl carrier protein → Trans Dec 2 enoyl acyl carrier protein + H2O  (cytosol)
   Genes: ((DKZ32_05960 or LLMG_RS08935_missing) or (lp_1677_missing or DKZ32_05960)) or (DKZ32_06600 or DKZ32_05960 or DKZ32_05920)

53. Decanoyl acyl carrier proteinmalonyl CoA C acyltransferase (DEMAT4)
   Trans Dec 2 enoyl acyl carrier protein + H+ + NADH → Decanoyl acyl carrier protein + NAD+  (cytosol)
   Genes: DKZ32_05900

54. Decanoyl acyl carrier proteinmalonyl acyl carrier protein C acyltransferase (MCMAT5)
   Decanoyl acyl carrier protein + H+ + Malonyl acyl carrier protein → 3 Oxododecanoyl acyl carrier protein + Acyl carrier protein + CO2  (cytosol)
   Genes: DKZ32_05930

55. 3R 3 Hydroxydodecanoyl acyl carrier proteinNADP oxidoreductase (HDDR5)
   3 Oxododecanoyl acyl carrier protein + H+ + NADPH → 3 Hydroxydodecanoyl acyl carrier protein + NADP+  (cytosol)
   Genes: LAR_RS00845_missing or DKZ32_05935

56. 3R 3 Hydroxybutanoyl acyl carrier protein hydro lyase (HDDHL5)
   3 Hydroxydodecanoyl acyl carrier protein → Trans Dodec 2 enoyl acyl carrier protein + H2O  (cytosol)
   Genes: ((DKZ32_05960 or LLMG_RS08935_missing) or (lp_1677_missing or DKZ32_05960)) or (DKZ32_06600 or DKZ32_05960 or DKZ32_05920)

57. Dodecanoyl acyl carrier protein malonyl CoA C acyltransferase (DDMAT5)
   Trans Dodec 2 enoyl acyl carrier protein + H+ + NADH → Dodecanoyl acyl carrier protein + NAD+  (cytosol)
   Genes: DKZ32_05900

58. Dodecanoyl acyl carrier proteinmalonyl acyl carrier protein C acyltransferase (MCMAT6)
   Dodecanoyl acyl carrier protein + H+ + Malonyl acyl carrier protein → 3 Oxotetradecanoyl acyl carrier protein + Acyl carrier protein + CO2  (cytosol)
   Genes: DKZ32_05930

59. 3R 3 Hydroxytetradecanoyl acyl carrier proteinNADP oxidoreductase (HTDR6)
   3 Oxotetradecanoyl acyl carrier protein + H+ + NADPH → 3R 3 Hydroxytetradecanoyl acyl carrier protein + NADP+  (cytosol)
   Genes: LAR_RS00845_missing or DKZ32_05935

60. 3R 3 Hydroxypalmitoyl acyl carrier protein hydro lyase (HTDHL6)
   3R 3 Hydroxytetradecanoyl acyl carrier protein → Trans Tetradec 2 enoyl acyl carrier protein + H2O  (cytosol)
   Genes: ((DKZ32_05960 or LLMG_RS08935_missing) or (lp_1677_missing or DKZ32_05960)) or (DKZ32_06600 or DKZ32_05960 or DKZ32_05920)

61. Fatty acid enoyl isomerase FabM reaction (FABM)
   Trans Tetradec 2 enoyl acyl carrier protein ⇌ Cis Tetradec 2 enoyl acyl carrier protein  (cytosol)

62. Tetradecanoyl acyl carrier proteinmalonyl CoA C acyltransferase (TDMAT6)
   Trans Tetradec 2 enoyl acyl carrier protein + H+ + NADH → NAD+ + Tetradecanoyl acyl carrier protein  (cytosol)
   Genes: DKZ32_05900

63. Tetradecanoyl acyl carrier proteinmalonyl acyl carrier protein C acyltransferase (MCMAT7)
   H+ + Malonyl acyl carrier protein + Tetradecanoyl acyl carrier protein → 3 Oxohexadecanoyl acp + Acyl carrier protein + CO2  (cytosol)
   Genes: DKZ32_05930

64. 3R 3 Hydroxypalmitoyl acyl carrier proteinNADP oxidoreductase (HHDR7)
   3 Oxohexadecanoyl acp + H+ + NADPH → 3R 3 Hydroxypalmitoyl acyl carrier protein + NADP+  (cytosol)
   Genes: LAR_RS00845_missing or DKZ32_05935

65. 3R 3 Hydroxypalmitoyl acyl carrier protein hydro lyase (HHDHL7)
   3R 3 Hydroxypalmitoyl acyl carrier protein → Trans Hexadec 2 enoyl acyl carrier protein + H2O  (cytosol)
   Genes: ((LLMG_RS08935_missing or DKZ32_05960) or (lp_1677_missing or DKZ32_05960)) or (DKZ32_06600 or DKZ32_05960 or DKZ32_05920)

66. Fatty acid enoyl isomerase FabM reaction (FABM1)
   Trans Hexadec 2 enoyl acyl carrier protein ⇌ Cis Hexadec 2 enoyl acyl carrier protein  (cytosol)

67. Hexadecanoyl acyl carrier proteinmalonyl CoA C acyltransferase (HDMAT7)
   Trans Hexadec 2 enoyl acyl carrier protein + H+ + NADH → Hexadecanoyl acyl carrier protein + NAD+  (cytosol)
   Genes: DKZ32_05900

68. Hexadecanoyl acyl carrier proteinmalonyl acyl carrier protein C acyltransferase (MCMAT8)
   H+ + Hexadecanoyl acyl carrier protein + Malonyl acyl carrier protein → 3 Oxooctadecanoyl acp + Acyl carrier protein + CO2  (cytosol)
   Genes: DKZ32_05930

69. 3R 3 Hydroxyoctadecanoyl acyl carrier proteinNADP oxidoreductase (HODR8)
   3 Oxooctadecanoyl acp + H+ + NADPH → 3R 3 Hydroxyoctadecanoyl acyl carrier protein + NADP+  (cytosol)
   Genes: LAR_RS00845_missing or DKZ32_05935

70. 3R 3 Hydroxyoctadecanoyl acyl carrier protein hydro lyase (HODHL8)
   3R 3 Hydroxyoctadecanoyl acyl carrier protein → Trans Octadec 2 enoyl acyl carrier protein + H2O  (cytosol)
   Genes: ((LLMG_RS08935_missing or DKZ32_05960) or (lp_1677_missing or DKZ32_05960)) or (DKZ32_06600 or DKZ32_05960 or DKZ32_05920)

71. Octadecanoyl acyl carrier proteinmalonyl CoA C acyltransferase (OCDMAT8)
   Trans Octadec 2 enoyl acyl carrier protein + H+ + NADH → NAD+ + Octadecanoyl acyl carrier protein  (cytosol)
   Genes: DKZ32_05900

72. D-mannitol dehydrogenase (MNTD)
   D-Mannitol + NAD+ ⇌ D-Fructose + H+ + NADH  (cytosol)
   Genes: DKZ32_08030

73. NADH peroxidase (NADHPO), EC 1.11.1.1
   Hydrogen peroxide + H+ + NADH → 2 H2O + NAD+  (cytosol)
   Genes: DKZ32_05665 or (b0606_missing and DKZ32_01480) Closed in the default model.

74. Quinone oxidoreductase (NADPH12)
   H+ + NADPH + Ubiquinone-8 → NADP+ + Ubiquinol-8  (cytosol)
   Genes: DKZ32_08940

75. NADH oxidase (NOX), EC 1.6.3.1, 1.6.3.3
   H+ + NADH + O2 → Hydrogen peroxide + NAD+  (cytosol)
   Genes: (LLMG_RS08890_missing or DKZ32_05665) or (lp_0760_missing or lp_0766_missing or lp_1925_missing or lp_1941_missing or DKZ32_05665 or lp_1350_missing)

76. NADH oxidase H2O forming (NOX2)
   2 H+ + 2 NADH + O2 → 2 H2O + 2 NAD+  (cytosol)
   Genes: (DKZ32_05665 or LLMG_RS08890_missing) or (lp_0760_missing or lp_0766_missing or lp_1925_missing or lp_1941_missing or DKZ32_05665 or lp_1350_missing) Closed in the default model.

77. Phosphate propanoyltransferase (PDUL2)
   3-Hydroxypropionyl-CoA + Phosphate → 3-Hydroxypropionyl phosphate + CoA  (cytosol)
   Genes: DKZ32_01895

78. Propionate kinase (PDUW2)
   3-Hydroxypropionyl phosphate + ADP → 3-Hydroxypropanoate + ATP  (cytosol)
   Genes: DKZ32_01860

79. propanal dehydrogenase (CoA-propanoylating) (PDUP)
   CoA + NAD+ + Propanal ⇌ H+ + NADH + Propanoyl-CoA  (cytosol)
   Genes: DKZ32_01870

80. propionate kinase (PDUW)
   ADP + Propanoyl phosphate ⇌ ATP + Propionate (n-C3:0)  (cytosol)
   Genes: DKZ32_01860

81. Peptidoglycan glycosyltransferase (PGGT2)
   Undecaprenyl-diphospho-N-acetylmuramoyl-(N-acetylglucosamine)-L-alanyl-D-glutamyl-L-lysyl-D-alanyl-D-alanine → Peptidoglycan + Undecaprenyl diphosphate  (cytosol)
   Genes: (DKZ32_01245 and DKZ32_04850 and DKZ32_00445) or (DKZ32_01245 and DKZ32_04850 and DKZ32_07295)

82. Prenyl transferase (PREN)
   Farnesyl diphosphate + 4 Isopentenyl diphosphate → All-trans-Heptaprenyl diphosphate + 4 Diphosphate  (cytosol)
   Genes: DKZ32_06130

83. Pyrimidine nucleoside phosphorylase pyrimidine nucleoside (PYNP4)
   Phosphate + Pyrimidine nucleoside ⇌ Pyrimidine + Alpha-D-Ribose 1-phosphate  (cytosol)
   Genes: DKZ32_01740

84. quinate dehydrogenase (pyrroloquinoline-quinone) (QUIND)
   PQQ (Pyrroloquinoline-quinone) oxidized form + Quinate → 3-Dehydroquinate + H+ + PQQ (pyrroloquinoline-quinone) reduced form  (cytosol)
   Genes: DKZ32_09595

85. RNA synthesis lactis specific (RNAS_LRE)
   0.66 ATP + 0.2 CTP + 0.32 GTP + 0.4 H2O + 0.22 UTP → 0.01 RNA biosynthesis lactis + 0.4 ADP + 0.4 H+ + 0.4 Phosphate + Diphosphate  (cytosol)

86. thiazole phosphate synthesis (THZPSN2)
   MPT synthase sulfurylated small subunit MoaD SH [default] + 1-deoxy-D-xylulose 5-phosphate [cytosol] + Glycine [cytosol] + NADP+ [cytosol] → 4-Methyl-5-(2-phosphoethyl)-thiazole [cytosol] + MPT synthase small subunit MoaD [default] + CO2 [cytosol] + 2 H2O [cytosol] + 2 H+ [cytosol] + NADPH [cytosol]
   Genes: DKZ32_04725

87. Thymidine kinase GTPThymidine (TMDK2)
   GTP + Thymidine → DTMP + GDP + H+  (cytosol)
   Genes: DKZ32_01140

88. Aromatic amino acid aminotransferase tyrosine (aratyr1)
   4-Methyl-2-oxopentanoate + L-Tyrosine ⇌ 3-(4-Hydroxyphenyl)pyruvate + L-Leucine  (cytosol)
   Genes: DKZ32_10510

89. Aromatic amino acid aminotransferase tyrosine (aratyr2)
   (S)-3-Methyl-2-oxopentanoate + L-Tyrosine ⇌ 3-(4-Hydroxyphenyl)pyruvate + L-Isoleucine  (cytosol)
   Genes: DKZ32_10510 or DKZ32_09640

90. Aromatic amino acid aminotransferase tyrosine (aratyr3)
   Phenylpyruvate + L-Tyrosine ⇌ 3-(4-Hydroxyphenyl)pyruvate + L-Phenylalanine  (cytosol)
   Genes: DKZ32_10510

91. Aromatic amino acid aminotransferase tyrosine (aratyr4)
   Indolepyruvate + L-Tyrosine ⇌ 3-(4-Hydroxyphenyl)pyruvate + L-Tryptophan  (cytosol)
   Genes: DKZ32_10510 or DKZ32_09640

92. Aromatic amino acid aminotransferase phenylalanine (araphe3)
   Indolepyruvate + L-Phenylalanine ⇌ Phenylpyruvate + L-Tryptophan  (cytosol)
   Genes: DKZ32_10510

93. Aromatic amino acid aminotransferase phenylalanine (araphe1)
   4-Methyl-2-oxopentanoate + L-Phenylalanine ⇌ L-Leucine + Phenylpyruvate  (cytosol)
   Genes: DKZ32_10510

94. Aromatic amino acid aminotransferase tryptophan (aratry1)
   4-Methyl-2-oxopentanoate + L-Tryptophan ⇌ Indolepyruvate + L-Leucine  (cytosol)
   Genes: DKZ32_10510

95. Aromatic amino acid aminotransferase tryptophan (aratry2)
   (S)-3-Methyl-2-oxopentanoate + L-Tryptophan ⇌ L-Isoleucine + Indolepyruvate  (cytosol)
   Genes: DKZ32_10510 or DKZ32_06905

96. Aromatic amino acid aminotransferase phenylalanine (araphe2)
   (S)-3-Methyl-2-oxopentanoate + L-Phenylalanine ⇌ L-Isoleucine + Phenylpyruvate  (cytosol)
   Genes: DKZ32_10510 or DKZ32_00275